One subsystem of ecModel (Yeast-Species-GEMs, ec_yHMPu5000034710_Kluyveromyces_dobzhanskii_GEM), a genome-scale metabolic model of an organism that the file does not name: 213 reactions and 16 genes (part 2 of 2).

118. phosphatidylinositol 4-kinase (1-16:1, 2-18:1), cell envelope, EC 2.7.1.67
   ATP + 1-phosphatidyl-1D-myo-inositol (1-16:1, 2-18:1) -> H+ + ADP + 1-phosphatidyl-1D-myo-inositol 4-phosphate (1-16:1, 2-18:1)  (cell envelope)
   Genes: A0A0A8LCX4_9SACH or A0A0A8L2S1_9SACH

119. PI 4-P 5-kinase (1-16:1, 2-18:1), cell envelope, EC 2.7.1.68
   ATP + 1-phosphatidyl-1D-myo-inositol 4-phosphate (1-16:1, 2-18:1) -> H+ + ADP + 1-phosphatidyl-1D-myo-inositol 4,5-bisphosphate (1-16:1, 2-18:1)  (cell envelope)
   Genes: A0A0A8L5N0_9SACH

120. PI 4,5-P2 phosphatase (1-16:1, 2-18:1), cell envelope, EC 3.1.3.-, 3.1.3.36
   1-phosphatidyl-1D-myo-inositol 4,5-bisphosphate (1-16:1, 2-18:1) + H2O -> 1-phosphatidyl-1D-myo-inositol 4-phosphate (1-16:1, 2-18:1) + phosphate  (cell envelope)
   Genes: A0A0A8LDK9_9SACH or A0A0A8L6Y7_9SACH

121. PI 4-P phosphatase (1-16:1, 2-18:1), cell envelope, EC 3.1.3.-, 3.1.3.36
   1-phosphatidyl-1D-myo-inositol 4-phosphate (1-16:1, 2-18:1) + H2O -> 1-phosphatidyl-1D-myo-inositol (1-16:1, 2-18:1) + phosphate  (cell envelope)
   Genes: A0A0A8LDK9_9SACH or A0A0A8L6Y7_9SACH

122. PI 3,5-P2 phosphatase (1-18:0, 2-18:1), cell envelope, EC 3.1.3.-, 3.1.3.36
   H2O + 1-phosphatidyl-1D-myo-inositol 3,5-bisphosphate (1-18:0, 2-18:1) -> phosphate + 1-phosphatidyl-1D-myo-inositol 3-phosphate (1-18:0, 2-18:1)  (cell envelope)
   Genes: A0A0A8LDK9_9SACH or A0A0A8L6Y7_9SACH

123. PI 3-P phosphatase (1-18:0, 2-18:1), cell envelope, EC 3.1.3.-, 3.1.3.36
   H2O + 1-phosphatidyl-1D-myo-inositol 3-phosphate (1-18:0, 2-18:1) -> 1-phosphatidyl-1D-myo-inositol (1-18:0, 2-18:1) + phosphate  (cell envelope)
   Genes: A0A0A8LDK9_9SACH or A0A0A8L6Y7_9SACH

124. phosphatidylinositol 4-kinase (1-18:0, 2-18:1), cell envelope, EC 2.7.1.67
   ATP + 1-phosphatidyl-1D-myo-inositol (1-18:0, 2-18:1) -> H+ + ADP + 1-phosphatidyl-1D-myo-inositol 4-phosphate (1-18:0, 2-18:1)  (cell envelope)
   Genes: A0A0A8LCX4_9SACH or A0A0A8L2S1_9SACH

125. PI 4-P 5-kinase (1-18:0, 2-18:1), cell envelope, EC 2.7.1.68
   ATP + 1-phosphatidyl-1D-myo-inositol 4-phosphate (1-18:0, 2-18:1) -> H+ + ADP + 1-phosphatidyl-1D-myo-inositol 4,5-bisphosphate (1-18:0, 2-18:1)  (cell envelope)
   Genes: A0A0A8L5N0_9SACH

126. PI 4,5-P2 phosphatase (1-18:0, 2-18:1), cell envelope, EC 3.1.3.-, 3.1.3.36
   1-phosphatidyl-1D-myo-inositol 4,5-bisphosphate (1-18:0, 2-18:1) + H2O -> 1-phosphatidyl-1D-myo-inositol 4-phosphate (1-18:0, 2-18:1) + phosphate  (cell envelope)
   Genes: A0A0A8LDK9_9SACH or A0A0A8L6Y7_9SACH

127. PI 4-P phosphatase (1-18:0, 2-18:1), cell envelope, EC 3.1.3.-, 3.1.3.36
   1-phosphatidyl-1D-myo-inositol 4-phosphate (1-18:0, 2-18:1) + H2O -> 1-phosphatidyl-1D-myo-inositol (1-18:0, 2-18:1) + phosphate  (cell envelope)
   Genes: A0A0A8LDK9_9SACH or A0A0A8L6Y7_9SACH

128. PI 3,5-P2 phosphatase (1-18:1, 2-18:1), cell envelope, EC 3.1.3.-, 3.1.3.36
   H2O + 1-phosphatidyl-1D-myo-inositol 3,5-bisphosphate (1-18:1, 2-18:1) -> phosphate + 1-phosphatidyl-1D-myo-inositol 3-phosphate (1-18:1, 2-18:1)  (cell envelope)
   Genes: A0A0A8LDK9_9SACH or A0A0A8L6Y7_9SACH

129. PI 3-P phosphatase (1-18:1, 2-18:1), cell envelope, EC 3.1.3.-, 3.1.3.36
   H2O + 1-phosphatidyl-1D-myo-inositol 3-phosphate (1-18:1, 2-18:1) -> 1-phosphatidyl-1D-myo-inositol (1-18:1, 2-18:1) + phosphate  (cell envelope)
   Genes: A0A0A8LDK9_9SACH or A0A0A8L6Y7_9SACH

130. phosphatidylinositol 4-kinase (1-18:1, 2-18:1), cell envelope, EC 2.7.1.67
   ATP + 1-phosphatidyl-1D-myo-inositol (1-18:1, 2-18:1) -> H+ + ADP + 1-phosphatidyl-1D-myo-inositol 4-phosphate (1-18:1, 2-18:1)  (cell envelope)
   Genes: A0A0A8LCX4_9SACH or A0A0A8L2S1_9SACH

131. PI 4-P 5-kinase (1-18:1, 2-18:1), cell envelope, EC 2.7.1.68
   ATP + 1-phosphatidyl-1D-myo-inositol 4-phosphate (1-18:1, 2-18:1) -> H+ + ADP + 1-phosphatidyl-1D-myo-inositol 4,5-bisphosphate (1-18:1, 2-18:1)  (cell envelope)
   Genes: A0A0A8L5N0_9SACH

132. PI 4,5-P2 phosphatase (1-18:1, 2-18:1), cell envelope, EC 3.1.3.-, 3.1.3.36
   1-phosphatidyl-1D-myo-inositol 4,5-bisphosphate (1-18:1, 2-18:1) + H2O -> 1-phosphatidyl-1D-myo-inositol 4-phosphate (1-18:1, 2-18:1) + phosphate  (cell envelope)
   Genes: A0A0A8LDK9_9SACH or A0A0A8L6Y7_9SACH

133. PI 4-P phosphatase (1-18:1, 2-18:1), cell envelope, EC 3.1.3.-, 3.1.3.36
   1-phosphatidyl-1D-myo-inositol 4-phosphate (1-18:1, 2-18:1) + H2O -> 1-phosphatidyl-1D-myo-inositol (1-18:1, 2-18:1) + phosphate  (cell envelope)
   Genes: A0A0A8LDK9_9SACH or A0A0A8L6Y7_9SACH

134. PI 3,5-P2 phosphatase (1-16:0, 2-16:1), cytoplasm, EC 3.1.3.-, 3.1.3.36
   H2O + 1-phosphatidyl-1D-myo-inositol 3,5-bisphosphate (1-16:0, 2-16:1) -> phosphate + 1-phosphatidyl-1D-myo-inositol 3-phosphate (1-16:0, 2-16:1)  (cytoplasm)
   Genes: A0A0A8LDK9_9SACH or A0A0A8L6Y7_9SACH

135. PI 3-P phosphatase (1-16:0, 2-16:1), cytoplasm, EC 3.1.3.-, 3.1.3.36, 3.1.3.64
   H2O + 1-phosphatidyl-1D-myo-inositol 3-phosphate (1-16:0, 2-16:1) -> phosphate + 1-phosphatidyl-1D-myo-inositol (1-16:0, 2-16:1)  (cytoplasm)
   Genes: A0A0A8LDK9_9SACH or A0A0A8L8B0_9SACH or A0A0A8L6Y7_9SACH

136. PI 3,5-P2 phosphatase (1-16:1, 2-16:1), cytoplasm, EC 3.1.3.-, 3.1.3.36
   H2O + 1-phosphatidyl-1D-myo-inositol 3,5-bisphosphate (1-16:1, 2-16:1) -> phosphate + 1-phosphatidyl-1D-myo-inositol 3-phosphate (1-16:1, 2-16:1)  (cytoplasm)
   Genes: A0A0A8LDK9_9SACH or A0A0A8L6Y7_9SACH

137. PI 3-P phosphatase (1-16:1, 2-16:1), cytoplasm, EC 3.1.3.-, 3.1.3.36, 3.1.3.64
   H2O + 1-phosphatidyl-1D-myo-inositol 3-phosphate (1-16:1, 2-16:1) -> phosphate + 1-phosphatidyl-1D-myo-inositol (1-16:1, 2-16:1)  (cytoplasm)
   Genes: A0A0A8LDK9_9SACH or A0A0A8L8B0_9SACH or A0A0A8L6Y7_9SACH

138. PI 3,5-P2 phosphatase (1-18:0, 2-16:1), cytoplasm, EC 3.1.3.-, 3.1.3.36
   H2O + 1-phosphatidyl-1D-myo-inositol 3,5-bisphosphate (1-18:0, 2-16:1) -> phosphate + 1-phosphatidyl-1D-myo-inositol 3-phosphate (1-18:0, 2-16:1)  (cytoplasm)
   Genes: A0A0A8LDK9_9SACH or A0A0A8L6Y7_9SACH

139. PI 3-P phosphatase (1-18:0, 2-16:1), cytoplasm, EC 3.1.3.-, 3.1.3.36, 3.1.3.64
   H2O + 1-phosphatidyl-1D-myo-inositol 3-phosphate (1-18:0, 2-16:1) -> phosphate + 1-phosphatidyl-1D-myo-inositol (1-18:0, 2-16:1)  (cytoplasm)
   Genes: A0A0A8LDK9_9SACH or A0A0A8L8B0_9SACH or A0A0A8L6Y7_9SACH

140. PI 3,5-P2 phosphatase (1-18:1, 2-16:1), cytoplasm, EC 3.1.3.-, 3.1.3.36
   H2O + 1-phosphatidyl-1D-myo-inositol 3,5-bisphosphate (1-18:1, 2-16:1) -> phosphate + 1-phosphatidyl-1D-myo-inositol 3-phosphate (1-18:1, 2-16:1)  (cytoplasm)
   Genes: A0A0A8LDK9_9SACH or A0A0A8L6Y7_9SACH

141. PI 3-P phosphatase (1-18:1, 2-16:1), cytoplasm, EC 3.1.3.-, 3.1.3.36, 3.1.3.64
   H2O + 1-phosphatidyl-1D-myo-inositol 3-phosphate (1-18:1, 2-16:1) -> phosphate + 1-phosphatidyl-1D-myo-inositol (1-18:1, 2-16:1)  (cytoplasm)
   Genes: A0A0A8LDK9_9SACH or A0A0A8L8B0_9SACH or A0A0A8L6Y7_9SACH

142. PI 3,5-P2 phosphatase (1-16:0, 2-18:1), cytoplasm, EC 3.1.3.-, 3.1.3.36
   H2O + 1-phosphatidyl-1D-myo-inositol 3,5-bisphosphate (1-16:0, 2-18:1) -> phosphate + 1-phosphatidyl-1D-myo-inositol 3-phosphate (1-16:0, 2-18:1)  (cytoplasm)
   Genes: A0A0A8LDK9_9SACH or A0A0A8L6Y7_9SACH

143. PI 3-P phosphatase (1-16:0, 2-18:1), cytoplasm, EC 3.1.3.-, 3.1.3.36, 3.1.3.64
   H2O + 1-phosphatidyl-1D-myo-inositol 3-phosphate (1-16:0, 2-18:1) -> phosphate + 1-phosphatidyl-1D-myo-inositol (1-16:0, 2-18:1)  (cytoplasm)
   Genes: A0A0A8LDK9_9SACH or A0A0A8L8B0_9SACH or A0A0A8L6Y7_9SACH

144. PI 3,5-P2 phosphatase (1-16:1, 2-18:1), cytoplasm, EC 3.1.3.-, 3.1.3.36
   H2O + 1-phosphatidyl-1D-myo-inositol 3,5-bisphosphate (1-16:1, 2-18:1) -> phosphate + 1-phosphatidyl-1D-myo-inositol 3-phosphate (1-16:1, 2-18:1)  (cytoplasm)
   Genes: A0A0A8LDK9_9SACH or A0A0A8L6Y7_9SACH

145. PI 3-P phosphatase (1-16:1, 2-18:1), cytoplasm, EC 3.1.3.-, 3.1.3.36, 3.1.3.64
   H2O + 1-phosphatidyl-1D-myo-inositol 3-phosphate (1-16:1, 2-18:1) -> phosphate + 1-phosphatidyl-1D-myo-inositol (1-16:1, 2-18:1)  (cytoplasm)
   Genes: A0A0A8LDK9_9SACH or A0A0A8L8B0_9SACH or A0A0A8L6Y7_9SACH

146. PI 3,5-P2 phosphatase (1-18:0, 2-18:1), cytoplasm, EC 3.1.3.-, 3.1.3.36
   H2O + 1-phosphatidyl-1D-myo-inositol 3,5-bisphosphate (1-18:0, 2-18:1) -> phosphate + 1-phosphatidyl-1D-myo-inositol 3-phosphate (1-18:0, 2-18:1)  (cytoplasm)
   Genes: A0A0A8LDK9_9SACH or A0A0A8L6Y7_9SACH

147. PI 3-P phosphatase (1-18:0, 2-18:1), cytoplasm, EC 3.1.3.-, 3.1.3.36, 3.1.3.64
   H2O + 1-phosphatidyl-1D-myo-inositol 3-phosphate (1-18:0, 2-18:1) -> phosphate + 1-phosphatidyl-1D-myo-inositol (1-18:0, 2-18:1)  (cytoplasm)
   Genes: A0A0A8LDK9_9SACH or A0A0A8L8B0_9SACH or A0A0A8L6Y7_9SACH

148. PI 3,5-P2 phosphatase (1-18:1, 2-18:1), cytoplasm, EC 3.1.3.-, 3.1.3.36
   H2O + 1-phosphatidyl-1D-myo-inositol 3,5-bisphosphate (1-18:1, 2-18:1) -> phosphate + 1-phosphatidyl-1D-myo-inositol 3-phosphate (1-18:1, 2-18:1)  (cytoplasm)
   Genes: A0A0A8LDK9_9SACH or A0A0A8L6Y7_9SACH

149. PI 3-P phosphatase (1-18:1, 2-18:1), cytoplasm, EC 3.1.3.-, 3.1.3.36, 3.1.3.64
   H2O + 1-phosphatidyl-1D-myo-inositol 3-phosphate (1-18:1, 2-18:1) -> phosphate + 1-phosphatidyl-1D-myo-inositol (1-18:1, 2-18:1)  (cytoplasm)
   Genes: A0A0A8LDK9_9SACH or A0A0A8L8B0_9SACH or A0A0A8L6Y7_9SACH

150. PI 4,5-P2 phosphatase (1-16:0, 2-16:1), cytoplasm, EC 3.1.3.-, 3.1.3.36
   H2O + 1-phosphatidyl-1D-myo-inositol 4,5-bisphosphate (1-16:0, 2-16:1) -> phosphate + 1-phosphatidyl-1D-myo-inositol 4-phosphate (1-16:0, 2-16:1)  (cytoplasm)
   Genes: A0A0A8LDK9_9SACH or A0A0A8L6Y7_9SACH

151. PI 4-P phosphatase (1-16:0, 2-16:1), cytoplasm, EC 3.1.3.-, 3.1.3.36
   H2O + 1-phosphatidyl-1D-myo-inositol 4-phosphate (1-16:0, 2-16:1) -> phosphate + 1-phosphatidyl-1D-myo-inositol (1-16:0, 2-16:1)  (cytoplasm)
   Genes: A0A0A8LDK9_9SACH or A0A0A8L6Y7_9SACH

152. PI 4,5-P2 phosphatase (1-16:1, 2-16:1), cytoplasm, EC 3.1.3.-, 3.1.3.36
   H2O + 1-phosphatidyl-1D-myo-inositol 4,5-bisphosphate (1-16:1, 2-16:1) -> phosphate + 1-phosphatidyl-1D-myo-inositol 4-phosphate (1-16:1, 2-16:1)  (cytoplasm)
   Genes: A0A0A8LDK9_9SACH or A0A0A8L6Y7_9SACH

153. PI 4-P phosphatase (1-16:1, 2-16:1), cytoplasm, EC 3.1.3.-, 3.1.3.36
   H2O + 1-phosphatidyl-1D-myo-inositol 4-phosphate (1-16:1, 2-16:1) -> phosphate + 1-phosphatidyl-1D-myo-inositol (1-16:1, 2-16:1)  (cytoplasm)
   Genes: A0A0A8LDK9_9SACH or A0A0A8L6Y7_9SACH

154. PI 4,5-P2 phosphatase (1-18:0, 2-16:1), cytoplasm, EC 3.1.3.-, 3.1.3.36
   H2O + 1-phosphatidyl-1D-myo-inositol 4,5-bisphosphate (1-18:0, 2-16:1) -> phosphate + 1-phosphatidyl-1D-myo-inositol 4-phosphate (1-18:0, 2-16:1)  (cytoplasm)
   Genes: A0A0A8LDK9_9SACH or A0A0A8L6Y7_9SACH

155. PI 4-P phosphatase (1-18:0, 2-16:1), cytoplasm, EC 3.1.3.-, 3.1.3.36
   H2O + 1-phosphatidyl-1D-myo-inositol 4-phosphate (1-18:0, 2-16:1) -> phosphate + 1-phosphatidyl-1D-myo-inositol (1-18:0, 2-16:1)  (cytoplasm)
   Genes: A0A0A8LDK9_9SACH or A0A0A8L6Y7_9SACH

156. PI 4,5-P2 phosphatase (1-18:1, 2-16:1), cytoplasm, EC 3.1.3.-, 3.1.3.36
   H2O + 1-phosphatidyl-1D-myo-inositol 4,5-bisphosphate (1-18:1, 2-16:1) -> phosphate + 1-phosphatidyl-1D-myo-inositol 4-phosphate (1-18:1, 2-16:1)  (cytoplasm)
   Genes: A0A0A8LDK9_9SACH or A0A0A8L6Y7_9SACH

157. PI 4-P phosphatase (1-18:1, 2-16:1), cytoplasm, EC 3.1.3.-, 3.1.3.36
   H2O + 1-phosphatidyl-1D-myo-inositol 4-phosphate (1-18:1, 2-16:1) -> phosphate + 1-phosphatidyl-1D-myo-inositol (1-18:1, 2-16:1)  (cytoplasm)
   Genes: A0A0A8LDK9_9SACH or A0A0A8L6Y7_9SACH

158. PI 4,5-P2 phosphatase (1-16:0, 2-18:1), cytoplasm, EC 3.1.3.-, 3.1.3.36
   H2O + 1-phosphatidyl-1D-myo-inositol 4,5-bisphosphate (1-16:0, 2-18:1) -> phosphate + 1-phosphatidyl-1D-myo-inositol 4-phosphate (1-16:0, 2-18:1)  (cytoplasm)
   Genes: A0A0A8LDK9_9SACH or A0A0A8L6Y7_9SACH

159. PI 4-P phosphatase (1-16:0, 2-18:1), cytoplasm, EC 3.1.3.-, 3.1.3.36
   H2O + 1-phosphatidyl-1D-myo-inositol 4-phosphate (1-16:0, 2-18:1) -> phosphate + 1-phosphatidyl-1D-myo-inositol (1-16:0, 2-18:1)  (cytoplasm)
   Genes: A0A0A8LDK9_9SACH or A0A0A8L6Y7_9SACH

160. PI 4,5-P2 phosphatase (1-16:1, 2-18:1), cytoplasm, EC 3.1.3.-, 3.1.3.36
   H2O + 1-phosphatidyl-1D-myo-inositol 4,5-bisphosphate (1-16:1, 2-18:1) -> phosphate + 1-phosphatidyl-1D-myo-inositol 4-phosphate (1-16:1, 2-18:1)  (cytoplasm)
   Genes: A0A0A8LDK9_9SACH or A0A0A8L6Y7_9SACH

161. PI 4-P phosphatase (1-16:1, 2-18:1), cytoplasm, EC 3.1.3.-, 3.1.3.36
   H2O + 1-phosphatidyl-1D-myo-inositol 4-phosphate (1-16:1, 2-18:1) -> phosphate + 1-phosphatidyl-1D-myo-inositol (1-16:1, 2-18:1)  (cytoplasm)
   Genes: A0A0A8LDK9_9SACH or A0A0A8L6Y7_9SACH

162. PI 4,5-P2 phosphatase (1-18:0, 2-18:1), cytoplasm, EC 3.1.3.-, 3.1.3.36
   H2O + 1-phosphatidyl-1D-myo-inositol 4,5-bisphosphate (1-18:0, 2-18:1) -> phosphate + 1-phosphatidyl-1D-myo-inositol 4-phosphate (1-18:0, 2-18:1)  (cytoplasm)
   Genes: A0A0A8LDK9_9SACH or A0A0A8L6Y7_9SACH

163. PI 4-P phosphatase (1-18:0, 2-18:1), cytoplasm, EC 3.1.3.-, 3.1.3.36
   H2O + 1-phosphatidyl-1D-myo-inositol 4-phosphate (1-18:0, 2-18:1) -> phosphate + 1-phosphatidyl-1D-myo-inositol (1-18:0, 2-18:1)  (cytoplasm)
   Genes: A0A0A8LDK9_9SACH or A0A0A8L6Y7_9SACH

164. PI 4,5-P2 phosphatase (1-18:1, 2-18:1), cytoplasm, EC 3.1.3.-, 3.1.3.36
   H2O + 1-phosphatidyl-1D-myo-inositol 4,5-bisphosphate (1-18:1, 2-18:1) -> phosphate + 1-phosphatidyl-1D-myo-inositol 4-phosphate (1-18:1, 2-18:1)  (cytoplasm)
   Genes: A0A0A8LDK9_9SACH or A0A0A8L6Y7_9SACH

165. PI 4-P phosphatase (1-18:1, 2-18:1), cytoplasm, EC 3.1.3.-, 3.1.3.36
   H2O + 1-phosphatidyl-1D-myo-inositol 4-phosphate (1-18:1, 2-18:1) -> phosphate + 1-phosphatidyl-1D-myo-inositol (1-18:1, 2-18:1)  (cytoplasm)
   Genes: A0A0A8LDK9_9SACH or A0A0A8L6Y7_9SACH

166. 4PP-IP5 pyrophosphorylation to 4,5-PP2-IP4 (No1)
   4-diphospho-1D-myo-inositol pentakisphosphate + ATP + 2 H+ + 7.8468e-07 prot_A0A0A8L294 -> 4,5-bis(diphospho)-1D-myo-inositol tetrakisphosphate + ADP + H2O  (cytoplasm)
   Genes: A0A0A8L294_9SACH

167. 5-diphosphoinositol-1,2,3,4,6-pentakisphosphate synthase (No1)
   ATP + H+ + myo-inositol hexakisphosphate + 7.8468e-07 prot_A0A0A8L294 -> 5-diphospho-1D-myo-inositol pentakisphosphate + ADP  (cytoplasm)
   Genes: A0A0A8L294_9SACH

168. 6PP-IP5 pyrophosphorylation to 5,6-PP2-IP4 (No1)
   6-diphospho-1D-myo-inositol pentakisphosphate + ATP + 2 H+ + 7.8468e-07 prot_A0A0A8L294 -> 5,6-bis(diphospho)-1D-myo-inositol tetrakisphosphate + ADP + H2O  (cytoplasm)
   Genes: A0A0A8L294_9SACH

169. diphosphoinositol-1,3,4,6-tetrakisphosphate synthase (No1)
   ATP + 5 H+ + myo-inositol 1,3,4,5,6-pentakisphosphate + 2 phosphate + 7.8468e-07 prot_A0A0A8L294 -> 5,6-bis(diphospho)-1D-myo-inositol tetrakisphosphate + ADP + 2 H2O  (cytoplasm)
   Genes: A0A0A8L294_9SACH

170. PI 4,5-P2 phospholipase C (1-16:0, 2-16:1), cytoplasm (No1)
   H2O + 1-phosphatidyl-1D-myo-inositol 4,5-bisphosphate (1-16:0, 2-16:1) + 3.2023e-07 prot_A0A0A8L594 -> H+ + diglyceride (1-16:0, 2-16:1) + 1D-myo-inositol 1,4,5-trisphosphate  (cytoplasm)
   Genes: A0A0A8L594_9SACH

171. PI 4,5-P2 phospholipase C (1-16:1, 2-16:1), cytoplasm (No1)
   H2O + 1-phosphatidyl-1D-myo-inositol 4,5-bisphosphate (1-16:1, 2-16:1) + 3.2023e-07 prot_A0A0A8L594 -> H+ + 1D-myo-inositol 1,4,5-trisphosphate + diglyceride (1-16:1, 2-16:1)  (cytoplasm)
   Genes: A0A0A8L594_9SACH

172. PI 4,5-P2 phospholipase C (1-18:0, 2-16:1), cytoplasm (No1)
   H2O + 1-phosphatidyl-1D-myo-inositol 4,5-bisphosphate (1-18:0, 2-16:1) + 3.2023e-07 prot_A0A0A8L594 -> H+ + 1D-myo-inositol 1,4,5-trisphosphate + diglyceride (1-18:0, 2-16:1)  (cytoplasm)
   Genes: A0A0A8L594_9SACH

173. PI 4,5-P2 phospholipase C (1-18:1, 2-16:1), cytoplasm (No1)
   H2O + 1-phosphatidyl-1D-myo-inositol 4,5-bisphosphate (1-18:1, 2-16:1) + 3.2023e-07 prot_A0A0A8L594 -> H+ + 1D-myo-inositol 1,4,5-trisphosphate + diglyceride (1-18:1, 2-16:1)  (cytoplasm)
   Genes: A0A0A8L594_9SACH

174. PI 4,5-P2 phospholipase C (1-16:0, 2-18:1), cytoplasm (No1)
   H2O + 1-phosphatidyl-1D-myo-inositol 4,5-bisphosphate (1-16:0, 2-18:1) + 3.2023e-07 prot_A0A0A8L594 -> H+ + 1D-myo-inositol 1,4,5-trisphosphate + diglyceride (1-16:0, 2-18:1)  (cytoplasm)
   Genes: A0A0A8L594_9SACH

175. PI 4,5-P2 phospholipase C (1-16:1, 2-18:1), cytoplasm (No1)
   H2O + 1-phosphatidyl-1D-myo-inositol 4,5-bisphosphate (1-16:1, 2-18:1) + 3.2023e-07 prot_A0A0A8L594 -> H+ + 1D-myo-inositol 1,4,5-trisphosphate + diglyceride (1-16:1, 2-18:1)  (cytoplasm)
   Genes: A0A0A8L594_9SACH

176. PI 4,5-P2 phospholipase C (1-18:0, 2-18:1), cytoplasm (No1)
   H2O + 1-phosphatidyl-1D-myo-inositol 4,5-bisphosphate (1-18:0, 2-18:1) + 3.2023e-07 prot_A0A0A8L594 -> H+ + 1D-myo-inositol 1,4,5-trisphosphate + diglyceride (1-18:0, 2-18:1)  (cytoplasm)
   Genes: A0A0A8L594_9SACH

177. PI 4,5-P2 phospholipase C (1-18:1, 2-18:1), cytoplasm (No1)
   H2O + 1-phosphatidyl-1D-myo-inositol 4,5-bisphosphate (1-18:1, 2-18:1) + 3.2023e-07 prot_A0A0A8L594 -> H+ + 1D-myo-inositol 1,4,5-trisphosphate + diglyceride (1-18:1, 2-18:1)  (cytoplasm)
   Genes: A0A0A8L594_9SACH

178. CDP-diacylglycerol synthase (1-16:0, 2-16:1), ER membrane (No1)
   H+ [endoplasmic reticulum membrane] + phosphatidate (1-16:0, 2-16:1) [endoplasmic reticulum membrane] + CTP [endoplasmic reticulum membrane] + 3.1141e-05 prot_A0A0A8LC08 [cytoplasm] -> diphosphate [endoplasmic reticulum membrane] + CDP-diacylglycerol (1-16:0, 2-16:1) [endoplasmic reticulum membrane]
   Genes: A0A0A8LC08_9SACH

179. PI synthase (1-16:0, 2-16:1), ER membrane (No1)
   CDP-diacylglycerol (1-16:0, 2-16:1) [endoplasmic reticulum membrane] + myo-inositol [endoplasmic reticulum membrane] + 0.00061275 prot_A0A0A8L725 [cytoplasm] -> H+ [endoplasmic reticulum membrane] + CMP [endoplasmic reticulum membrane] + 1-phosphatidyl-1D-myo-inositol (1-16:0, 2-16:1) [endoplasmic reticulum membrane]
   Genes: A0A0A8L725_9SACH

180. CDP-diacylglycerol synthase (1-16:0, 2-16:1), ER membrane (reversible) (No1)
   diphosphate [endoplasmic reticulum membrane] + CDP-diacylglycerol (1-16:0, 2-16:1) [endoplasmic reticulum membrane] + 3.1141e-05 prot_A0A0A8LC08 [cytoplasm] -> H+ [endoplasmic reticulum membrane] + phosphatidate (1-16:0, 2-16:1) [endoplasmic reticulum membrane] + CTP [endoplasmic reticulum membrane]
   Genes: A0A0A8LC08_9SACH

181. CDP-diacylglycerol synthase (1-16:1, 2-16:1), ER membrane (No1)
   H+ [endoplasmic reticulum membrane] + phosphatidate (1-16:1, 2-16:1) [endoplasmic reticulum membrane] + CTP [endoplasmic reticulum membrane] + 3.1141e-05 prot_A0A0A8LC08 [cytoplasm] -> diphosphate [endoplasmic reticulum membrane] + CDP-diacylglycerol (1-16:1, 2-16:1) [endoplasmic reticulum membrane]
   Genes: A0A0A8LC08_9SACH

182. PI synthase (1-16:1, 2-16:1), ER membrane (No1)
   CDP-diacylglycerol (1-16:1, 2-16:1) [endoplasmic reticulum membrane] + myo-inositol [endoplasmic reticulum membrane] + 0.00061275 prot_A0A0A8L725 [cytoplasm] -> H+ [endoplasmic reticulum membrane] + CMP [endoplasmic reticulum membrane] + 1-phosphatidyl-1D-myo-inositol (1-16:1, 2-16:1) [endoplasmic reticulum membrane]
   Genes: A0A0A8L725_9SACH

183. CDP-diacylglycerol synthase (1-16:1, 2-16:1), ER membrane (reversible) (No1)
   diphosphate [endoplasmic reticulum membrane] + CDP-diacylglycerol (1-16:1, 2-16:1) [endoplasmic reticulum membrane] + 3.1141e-05 prot_A0A0A8LC08 [cytoplasm] -> H+ [endoplasmic reticulum membrane] + phosphatidate (1-16:1, 2-16:1) [endoplasmic reticulum membrane] + CTP [endoplasmic reticulum membrane]
   Genes: A0A0A8LC08_9SACH

184. CDP-diacylglycerol synthase (1-18:0, 2-16:1), ER membrane (No1)
   H+ [endoplasmic reticulum membrane] + phosphatidate (1-18:0, 2-16:1) [endoplasmic reticulum membrane] + CTP [endoplasmic reticulum membrane] + 3.1141e-05 prot_A0A0A8LC08 [cytoplasm] -> diphosphate [endoplasmic reticulum membrane] + CDP-diacylglycerol (1-18:0, 2-16:1) [endoplasmic reticulum membrane]
   Genes: A0A0A8LC08_9SACH

185. PI synthase (1-18:0, 2-16:1), ER membrane (No1)
   CDP-diacylglycerol (1-18:0, 2-16:1) [endoplasmic reticulum membrane] + myo-inositol [endoplasmic reticulum membrane] + 0.00061275 prot_A0A0A8L725 [cytoplasm] -> H+ [endoplasmic reticulum membrane] + CMP [endoplasmic reticulum membrane] + 1-phosphatidyl-1D-myo-inositol (1-18:0, 2-16:1) [endoplasmic reticulum membrane]
   Genes: A0A0A8L725_9SACH

186. CDP-diacylglycerol synthase (1-18:0, 2-16:1), ER membrane (reversible) (No1)
   diphosphate [endoplasmic reticulum membrane] + CDP-diacylglycerol (1-18:0, 2-16:1) [endoplasmic reticulum membrane] + 3.1141e-05 prot_A0A0A8LC08 [cytoplasm] -> H+ [endoplasmic reticulum membrane] + phosphatidate (1-18:0, 2-16:1) [endoplasmic reticulum membrane] + CTP [endoplasmic reticulum membrane]
   Genes: A0A0A8LC08_9SACH

187. CDP-diacylglycerol synthase (1-18:1, 2-16:1), ER membrane (No1)
   H+ [endoplasmic reticulum membrane] + phosphatidate (1-18:1, 2-16:1) [endoplasmic reticulum membrane] + CTP [endoplasmic reticulum membrane] + 3.1141e-05 prot_A0A0A8LC08 [cytoplasm] -> diphosphate [endoplasmic reticulum membrane] + CDP-diacylglycerol (1-18:1, 2-16:1) [endoplasmic reticulum membrane]
   Genes: A0A0A8LC08_9SACH

188. PI synthase (1-18:1, 2-16:1), ER membrane (No1)
   CDP-diacylglycerol (1-18:1, 2-16:1) [endoplasmic reticulum membrane] + myo-inositol [endoplasmic reticulum membrane] + 0.00061275 prot_A0A0A8L725 [cytoplasm] -> H+ [endoplasmic reticulum membrane] + CMP [endoplasmic reticulum membrane] + 1-phosphatidyl-1D-myo-inositol (1-18:1, 2-16:1) [endoplasmic reticulum membrane]
   Genes: A0A0A8L725_9SACH

189. CDP-diacylglycerol synthase (1-18:1, 2-16:1), ER membrane (reversible) (No1)
   diphosphate [endoplasmic reticulum membrane] + CDP-diacylglycerol (1-18:1, 2-16:1) [endoplasmic reticulum membrane] + 3.1141e-05 prot_A0A0A8LC08 [cytoplasm] -> H+ [endoplasmic reticulum membrane] + phosphatidate (1-18:1, 2-16:1) [endoplasmic reticulum membrane] + CTP [endoplasmic reticulum membrane]
   Genes: A0A0A8LC08_9SACH

190. CDP-diacylglycerol synthase (1-16:0, 2-18:1), ER membrane (No1)
   H+ [endoplasmic reticulum membrane] + phosphatidate (1-16:0, 2-18:1) [endoplasmic reticulum membrane] + CTP [endoplasmic reticulum membrane] + 3.1141e-05 prot_A0A0A8LC08 [cytoplasm] -> diphosphate [endoplasmic reticulum membrane] + CDP-diacylglycerol (1-16:0, 2-18:1) [endoplasmic reticulum membrane]
   Genes: A0A0A8LC08_9SACH

191. PI synthase (1-16:0, 2-18:1), ER membrane (No1)
   CDP-diacylglycerol (1-16:0, 2-18:1) [endoplasmic reticulum membrane] + myo-inositol [endoplasmic reticulum membrane] + 0.00061275 prot_A0A0A8L725 [cytoplasm] -> H+ [endoplasmic reticulum membrane] + CMP [endoplasmic reticulum membrane] + 1-phosphatidyl-1D-myo-inositol (1-16:0, 2-18:1) [endoplasmic reticulum membrane]
   Genes: A0A0A8L725_9SACH

192. CDP-diacylglycerol synthase (1-16:0, 2-18:1), ER membrane (reversible) (No1)
   diphosphate [endoplasmic reticulum membrane] + CDP-diacylglycerol (1-16:0, 2-18:1) [endoplasmic reticulum membrane] + 3.1141e-05 prot_A0A0A8LC08 [cytoplasm] -> H+ [endoplasmic reticulum membrane] + phosphatidate (1-16:0, 2-18:1) [endoplasmic reticulum membrane] + CTP [endoplasmic reticulum membrane]
   Genes: A0A0A8LC08_9SACH

193. CDP-diacylglycerol synthase (1-16:1, 2-18:1), ER membrane (No1)
   H+ [endoplasmic reticulum membrane] + phosphatidate (1-16:1, 2-18:1) [endoplasmic reticulum membrane] + CTP [endoplasmic reticulum membrane] + 3.1141e-05 prot_A0A0A8LC08 [cytoplasm] -> diphosphate [endoplasmic reticulum membrane] + CDP-diacylglycerol (1-16:1, 2-18:1) [endoplasmic reticulum membrane]
   Genes: A0A0A8LC08_9SACH

194. PI synthase (1-16:1, 2-18:1), ER membrane (No1)
   CDP-diacylglycerol (1-16:1, 2-18:1) [endoplasmic reticulum membrane] + myo-inositol [endoplasmic reticulum membrane] + 0.00061275 prot_A0A0A8L725 [cytoplasm] -> H+ [endoplasmic reticulum membrane] + CMP [endoplasmic reticulum membrane] + 1-phosphatidyl-1D-myo-inositol (1-16:1, 2-18:1) [endoplasmic reticulum membrane]
   Genes: A0A0A8L725_9SACH

195. CDP-diacylglycerol synthase (1-16:1, 2-18:1), ER membrane (reversible) (No1)
   diphosphate [endoplasmic reticulum membrane] + CDP-diacylglycerol (1-16:1, 2-18:1) [endoplasmic reticulum membrane] + 3.1141e-05 prot_A0A0A8LC08 [cytoplasm] -> H+ [endoplasmic reticulum membrane] + phosphatidate (1-16:1, 2-18:1) [endoplasmic reticulum membrane] + CTP [endoplasmic reticulum membrane]
   Genes: A0A0A8LC08_9SACH

196. CDP-diacylglycerol synthase (1-18:0, 2-18:1), ER membrane (No1)
   H+ [endoplasmic reticulum membrane] + phosphatidate (1-18:0, 2-18:1) [endoplasmic reticulum membrane] + CTP [endoplasmic reticulum membrane] + 3.1141e-05 prot_A0A0A8LC08 [cytoplasm] -> diphosphate [endoplasmic reticulum membrane] + CDP-diacylglycerol (1-18:0, 2-18:1) [endoplasmic reticulum membrane]
   Genes: A0A0A8LC08_9SACH

197. PI synthase (1-18:0, 2-18:1), ER membrane (No1)
   CDP-diacylglycerol (1-18:0, 2-18:1) [endoplasmic reticulum membrane] + myo-inositol [endoplasmic reticulum membrane] + 0.00061275 prot_A0A0A8L725 [cytoplasm] -> H+ [endoplasmic reticulum membrane] + CMP [endoplasmic reticulum membrane] + 1-phosphatidyl-1D-myo-inositol (1-18:0, 2-18:1) [endoplasmic reticulum membrane]
   Genes: A0A0A8L725_9SACH

198. CDP-diacylglycerol synthase (1-18:0, 2-18:1), ER membrane (reversible) (No1)
   diphosphate [endoplasmic reticulum membrane] + CDP-diacylglycerol (1-18:0, 2-18:1) [endoplasmic reticulum membrane] + 3.1141e-05 prot_A0A0A8LC08 [cytoplasm] -> H+ [endoplasmic reticulum membrane] + phosphatidate (1-18:0, 2-18:1) [endoplasmic reticulum membrane] + CTP [endoplasmic reticulum membrane]
   Genes: A0A0A8LC08_9SACH

199. CDP-diacylglycerol synthase (1-18:1, 2-18:1), ER membrane (No1)
   H+ [endoplasmic reticulum membrane] + phosphatidate (1-18:1, 2-18:1) [endoplasmic reticulum membrane] + CTP [endoplasmic reticulum membrane] + 3.1141e-05 prot_A0A0A8LC08 [cytoplasm] -> diphosphate [endoplasmic reticulum membrane] + CDP-diacylglycerol (1-18:1, 2-18:1) [endoplasmic reticulum membrane]
   Genes: A0A0A8LC08_9SACH

200. PI synthase (1-18:1, 2-18:1), ER membrane (No1)
   CDP-diacylglycerol (1-18:1, 2-18:1) [endoplasmic reticulum membrane] + myo-inositol [endoplasmic reticulum membrane] + 0.00061275 prot_A0A0A8L725 [cytoplasm] -> H+ [endoplasmic reticulum membrane] + CMP [endoplasmic reticulum membrane] + 1-phosphatidyl-1D-myo-inositol (1-18:1, 2-18:1) [endoplasmic reticulum membrane]
   Genes: A0A0A8L725_9SACH

201. CDP-diacylglycerol synthase (1-18:1, 2-18:1), ER membrane (reversible) (No1)
   diphosphate [endoplasmic reticulum membrane] + CDP-diacylglycerol (1-18:1, 2-18:1) [endoplasmic reticulum membrane] + 3.1141e-05 prot_A0A0A8LC08 [cytoplasm] -> H+ [endoplasmic reticulum membrane] + phosphatidate (1-18:1, 2-18:1) [endoplasmic reticulum membrane] + CTP [endoplasmic reticulum membrane]
   Genes: A0A0A8LC08_9SACH

202. CDP-diacylglycerol synthase (1-16:0, 2-16:1), mitochondrial membrane (No1)
   phosphatidate (1-16:0, 2-16:1) [mitochondrial membrane] + CTP [mitochondrial membrane] + H+ [mitochondrial membrane] + 3.1141e-05 prot_A0A0A8LC08 [cytoplasm] -> diphosphate [mitochondrial membrane] + CDP-diacylglycerol (1-16:0, 2-16:1) [mitochondrial membrane]
   Genes: A0A0A8LC08_9SACH

203. CDP-diacylglycerol synthase (1-16:0, 2-16:1), mitochondrial membrane (reversible) (No1)
   diphosphate [mitochondrial membrane] + CDP-diacylglycerol (1-16:0, 2-16:1) [mitochondrial membrane] + 3.1141e-05 prot_A0A0A8LC08 [cytoplasm] -> phosphatidate (1-16:0, 2-16:1) [mitochondrial membrane] + CTP [mitochondrial membrane] + H+ [mitochondrial membrane]
   Genes: A0A0A8LC08_9SACH

204. CDP-diacylglycerol synthase (1-16:1, 2-16:1), mitochondrial membrane (No1)
   CTP [mitochondrial membrane] + H+ [mitochondrial membrane] + phosphatidate (1-16:1, 2-16:1) [mitochondrial membrane] + 3.1141e-05 prot_A0A0A8LC08 [cytoplasm] -> diphosphate [mitochondrial membrane] + CDP-diacylglycerol (1-16:1, 2-16:1) [mitochondrial membrane]
   Genes: A0A0A8LC08_9SACH

205. CDP-diacylglycerol synthase (1-16:1, 2-16:1), mitochondrial membrane (reversible) (No1)
   diphosphate [mitochondrial membrane] + CDP-diacylglycerol (1-16:1, 2-16:1) [mitochondrial membrane] + 3.1141e-05 prot_A0A0A8LC08 [cytoplasm] -> CTP [mitochondrial membrane] + H+ [mitochondrial membrane] + phosphatidate (1-16:1, 2-16:1) [mitochondrial membrane]
   Genes: A0A0A8LC08_9SACH

206. CDP-diacylglycerol synthase (1-18:0, 2-16:1), mitochondrial membrane (No1)
   CTP [mitochondrial membrane] + H+ [mitochondrial membrane] + phosphatidate (1-18:0, 2-16:1) [mitochondrial membrane] + 3.1141e-05 prot_A0A0A8LC08 [cytoplasm] -> diphosphate [mitochondrial membrane] + CDP-diacylglycerol (1-18:0, 2-16:1) [mitochondrial membrane]
   Genes: A0A0A8LC08_9SACH

207. CDP-diacylglycerol synthase (1-18:0, 2-16:1), mitochondrial membrane (reversible) (No1)
   diphosphate [mitochondrial membrane] + CDP-diacylglycerol (1-18:0, 2-16:1) [mitochondrial membrane] + 3.1141e-05 prot_A0A0A8LC08 [cytoplasm] -> CTP [mitochondrial membrane] + H+ [mitochondrial membrane] + phosphatidate (1-18:0, 2-16:1) [mitochondrial membrane]
   Genes: A0A0A8LC08_9SACH

208. CDP-diacylglycerol synthase (1-18:1, 2-16:1), mitochondrial membrane (No1)
   CTP [mitochondrial membrane] + H+ [mitochondrial membrane] + phosphatidate (1-18:1, 2-16:1) [mitochondrial membrane] + 3.1141e-05 prot_A0A0A8LC08 [cytoplasm] -> diphosphate [mitochondrial membrane] + CDP-diacylglycerol (1-18:1, 2-16:1) [mitochondrial membrane]
   Genes: A0A0A8LC08_9SACH

209. CDP-diacylglycerol synthase (1-18:1, 2-16:1), mitochondrial membrane (reversible) (No1)
   diphosphate [mitochondrial membrane] + CDP-diacylglycerol (1-18:1, 2-16:1) [mitochondrial membrane] + 3.1141e-05 prot_A0A0A8LC08 [cytoplasm] -> CTP [mitochondrial membrane] + H+ [mitochondrial membrane] + phosphatidate (1-18:1, 2-16:1) [mitochondrial membrane]
   Genes: A0A0A8LC08_9SACH

210. CDP-diacylglycerol synthase (1-16:0, 2-18:1), mitochondrial membrane (No1)
   CTP [mitochondrial membrane] + H+ [mitochondrial membrane] + phosphatidate (1-16:0, 2-18:1) [mitochondrial membrane] + 3.1141e-05 prot_A0A0A8LC08 [cytoplasm] -> diphosphate [mitochondrial membrane] + CDP-diacylglycerol (1-16:0, 2-18:1) [mitochondrial membrane]
   Genes: A0A0A8LC08_9SACH

211. CDP-diacylglycerol synthase (1-16:0, 2-18:1), mitochondrial membrane (reversible) (No1)
   diphosphate [mitochondrial membrane] + CDP-diacylglycerol (1-16:0, 2-18:1) [mitochondrial membrane] + 3.1141e-05 prot_A0A0A8LC08 [cytoplasm] -> CTP [mitochondrial membrane] + H+ [mitochondrial membrane] + phosphatidate (1-16:0, 2-18:1) [mitochondrial membrane]
   Genes: A0A0A8LC08_9SACH

212. CDP-diacylglycerol synthase (1-16:1, 2-18:1), mitochondrial membrane (No1)
   CTP [mitochondrial membrane] + H+ [mitochondrial membrane] + phosphatidate (1-16:1, 2-18:1) [mitochondrial membrane] + 3.1141e-05 prot_A0A0A8LC08 [cytoplasm] -> diphosphate [mitochondrial membrane] + CDP-diacylglycerol (1-16:1, 2-18:1) [mitochondrial membrane]
   Genes: A0A0A8LC08_9SACH

213. CDP-diacylglycerol synthase (1-16:1, 2-18:1), mitochondrial membrane (reversible) (No1)
   diphosphate [mitochondrial membrane] + CDP-diacylglycerol (1-16:1, 2-18:1) [mitochondrial membrane] + 3.1141e-05 prot_A0A0A8LC08 [cytoplasm] -> CTP [mitochondrial membrane] + H+ [mitochondrial membrane] + phosphatidate (1-16:1, 2-18:1) [mitochondrial membrane]
   Genes: A0A0A8LC08_9SACH

Subsystem: Phosphatidylinositol signaling system